AGORA2 Campylobacter coli 2553: Histidine metabolism
Organism: Campylobacter coli 2553
15 reactions and 14 genes.

1. ATP phosphoribosyltransferase (ATPPRT), EC 2.4.2.17
   ATP + 5-Phospho-alpha-D-ribose 1-diphosphate => Diphosphate + 1-(5-Phosphoribosyl)-ATP  (cytosol)
   Genes: 887316.3.225_1.peg

2. phosphoribosyl-ATP pyrophosphatase (PRATPP), EC 3.6.1.31
   Water + 1-(5-Phosphoribosyl)-ATP => proton + Diphosphate + 1-(5-Phosphoribosyl)-AMP  (cytosol)
   Genes: 887316.3.231_5_4.peg

3. phosphoribosyl-AMP cyclohydrolase (PRAMPC), EC 3.5.4.19
   Water + 1-(5-Phosphoribosyl)-AMP => 1-(5-Phosphoribosyl)-5-[(5-phosphoribosylamino)methylideneamino]imidazole-4-carboxamide  (cytosol)
   Genes: 887316.3.231_5_4.peg

4. 1-(5-phosphoribosyl)-5-[(5-phosphoribosylamino)methylideneamino)imidazole-4-carboxamide isomerase (PRMICI), EC 5.3.1.16
   1-(5-Phosphoribosyl)-5-[(5-phosphoribosylamino)methylideneamino]imidazole-4-carboxamide <=> 5-[(5-phospho-1-deoxyribulos-1-ylamino)methylideneamino]-1-(5-phosphoribosyl)imidazole-4-carboxamide  (cytosol)
   Genes: 887316.3.229_6.peg

5. Imidazole-glycerol-3-phosphate synthase (IG3PS), EC 2.4.2.-
   L-glutamine + 5-[(5-phospho-1-deoxyribulos-1-ylamino)methylideneamino]-1-(5-phosphoribosyl)imidazole-4-carboxamide => 5-Amino-1-(5-Phospho-D-ribosyl)imidazole-4-carboxamide + D-erythro-1-(Imidazol-4-yl)glycerol 3-phosphate + L-glutamate + proton  (cytosol)
   Genes: 887316.3.1615_7.peg or 887316.3.228_7.peg

6. imidazoleglycerol-phosphate dehydratase (IGPDH), EC 4.2.1.19
   D-erythro-1-(Imidazol-4-yl)glycerol 3-phosphate => Water + 3-(Imidazol-4-yl)-2-oxopropyl phosphate  (cytosol)
   Genes: 887316.3.227_11_8.peg

7. Histidinol-phosphate aminotransferase (EC 2.6.1.9) (HSTPTr)
   2-Oxoglutarate + L-Histidinol phosphate <=> L-glutamate + 3-(Imidazol-4-yl)-2-oxopropyl phosphate  (cytosol)
   Genes: 887316.3.1185_9.peg

8. formimidoylglutamase (FGLU), EC 3.5.3.8
   N-Formimidoyl-L-glutamate + Water + proton => Formamide + L-glutamate  (cytosol)
   Genes: CCO106_RS03295

9. histidinol-phosphatase (HISTP), EC 3.1.3.15
   Water + L-Histidinol phosphate => L-Histidinol + hydrogenphosphate  (cytosol)
   Genes: 887316.3.227_11_8.peg

10. histidinol dehydrogenase (HISTD), EC 1.1.1.23
   Water + L-Histidinol + 2 Nicotinamide adenine dinucleotide => 3 proton + L-histidine + 2 Nicotinamide adenine dinucleotide - reduced  (cytosol)
   Genes: 887316.3.226_15.peg

11. L-histidinol:NAD+ oxidoreductase (HISTDOX)
   L-Histidinol + Nicotinamide adenine dinucleotide <=> proton + L-Histidinal + Nicotinamide adenine dinucleotide - reduced  (cytosol)
   Genes: (CCO106_RS08440 or WP_002789750.1) or (CCO106_RS08440 or WP_002789750.1)

12. L-histidinal:NAD+ oxidoreductase (HISTLOX)
   Water + L-Histidinal + Nicotinamide adenine dinucleotide => 2 proton + L-histidine + Nicotinamide adenine dinucleotide - reduced  (cytosol)
   Genes: (CCO106_RS08440 or WP_002789750.1) or (WP_002789750.1 or CCO106_RS08440)

13. Imidazole Acetaldeyde Dehydrogenase (IMACTD), EC 1.2.1.3
   Water + imidazole-4-acetaldehyde + Nicotinamide adenine dinucleotide => 2 proton + imidazol-4-ylacetate + Nicotinamide adenine dinucleotide - reduced  (cytosol)
   Genes: WP_002790379.1

14. iad[c] amidohydrolase (INHINDH), EC 3.5.1.4
   Water + Indole-3-acetamide => indole-3-acetate + Ammonium  (cytosol)
   Genes: CCO106_RS03270

15. N-Formyl-L-aspartate amidohydrolase (NFASPAH)
   Water + N-Formyl-L-aspartate <=> L-aspartate + Formate  (cytosol)
   Genes: CCO106_RS02445